KBase model GCF_000012765.1: Glycine, serine and threonine metabolism
Organism: Mycoplasma capricolum subsp. capricolum ATCC 27343
7 reactions and 3 genes.
The model file names no subsystems; reactions are grouped by the subsystem or pathway that their identifiers have in BiGG, VMH, KEGG or MetaCyc, so a group may be only a fragment of its pathway.

- NAD + Dihydrolipolprotein <-> NADH + H+ + Lipoylprotein in the cytosol. dihydrolipoylprotein:NAD+ oxidoreductase (EC 1.8.1.4), encoded by MCAP_RS02160.
- H2O + Glycine + 5-10-Methylenetetrahydrofolate <-> L-Serine + Tetrahydrofolate in the cytosol. 5,10-Methylenetetrahydrofolate:glycine hydroxymethyltransferase (EC 2.1.2.1), encoded by MCAP_RS00395.
- L-Threonine -> NH3 + 2-Oxobutyrate in the cytosol. L-threonine ammonia-lyase (2-oxobutanoate-forming) (EC 4.3.1.19), encoded by ilvA.
- NH3 + Pyruvate -> L-Serine in the cytosol. L-serine ammonia-lyase (EC 4.2.1.13, 4.3.1.17, 4.3.1.19), no gene assigned.
- Glycine + H+ + Succinyl-CoA -> CoA + CO2 + 5-Aminolevulinate in the cytosol. Succinyl-CoA:glycine C-succinyl-transferase(decarboxylating) (EC 2.3.1.37), no gene assigned.
- ATP + L-Aspartate -> ADP + 4-Phospho-L-aspartate in the cytosol. ATP:L-aspartate 4-phosphotransferase (EC 2.7.2.4), no gene assigned.
- NADPH + H+ + 4-Phospho-L-aspartate -> NADP + Phosphate + L-Aspartate4-semialdehyde in the cytosol. L-Aspartate-4-semialdehyde:NADP+ oxidoreductase (phosphorylating) (EC 1.2.1.11), no gene assigned.

Genes: MCAP_RS02160, MCAP_RS00395, ilvA